One subsystem of HOP92 (SysBioChalmers/EnzymeConstrained_humanModels), a genome-scale metabolic model of Homo sapiens: 38 reactions and 11 genes.

reaction | equation | compartment | EC | gene rule | PMID
Medium-Chain Acyl Coenzyme A Dehydrogenase | FAD + heneicosanoyl-CoA -> (2E)-heneicosenoyl-CoA + FADH2 | mitochondria | 1.3.8.7, 1.3.8.8, 1.3.8.9, 1.3.99.- | ACADVL or ACADM or ACAD9 | -
Enoyl Coenzyme A Hydratase | (2E)-heneicosenoyl-CoA + H2O -> 3-hydroxyheneicosanoyl-CoA | mitochondria | 4.2.1.17 | HADHA and EHHADH and ECHS1 | -
3-Hydroxyacyl Coenzyme A Dehydrogenase | 3-hydroxyheneicosanoyl-CoA + NAD+ -> 3-oxoheneicosanoyl-CoA + H+ + NADH | mitochondria | 1.1.1.35, 1.1.1.211 | HSD17B10 and HADHA and HADH | -
Acetyl Coenzyme A C-Acyltransferase | 3-oxoheneicosanoyl-CoA + CoA -> acetyl-CoA + nonadecanoyl-CoA | mitochondria | 2.3.1.16, 1.1.1.211 | HADHA and HADHB and ACAA2 | -
Medium-Chain Acyl Coenzyme A Dehydrogenase | FAD + nonadecanoyl-CoA -> (2E)-nonadecenoyl-CoA + FADH2 | mitochondria | 1.3.8.7, 1.3.8.8, 1.3.8.9, 1.3.99.- | ACADVL or ACADM or ACAD9 | -
Enoyl Coenzyme A Hydratase | (2E)-nonadecenoyl-CoA + H2O -> 3-hydroxynonadecanoyl-CoA | mitochondria | 4.2.1.17 | HADHA and EHHADH and ECHS1 | -
3-Hydroxyacyl Coenzyme A Dehydrogenase | 3-hydroxynonadecanoyl-CoA + NAD+ -> 3-oxononadecanoyl-CoA + H+ + NADH | mitochondria | 1.1.1.35, 1.1.1.211 | HSD17B10 and HADHA and HADH | -
Acetyl Coenzyme A C-Acyltransferase | 3-oxononadecanoyl-CoA + CoA -> acetyl-CoA + heptadecanoyl-CoA | mitochondria | 2.3.1.16, 1.1.1.211 | HADHA and HADHB and ACAA2 | -
Medium-Chain Acyl Coenzyme A Dehydrogenase | FAD + heptadecanoyl-CoA -> (2E)-heptadecenoyl-CoA + FADH2 | mitochondria | 1.3.8.7, 1.3.8.8, 1.3.8.9, 1.3.99.- | ACADVL or ACADM or ACAD9 | -
Enoyl Coenzyme A Hydratase | (2E)-heptadecenoyl-CoA + H2O -> 3-hydroxyheptadecanoyl-CoA | mitochondria | 4.2.1.17 | HADHA and EHHADH and ECHS1 | -
3-Hydroxyacyl Coenzyme A Dehydrogenase | 3-hydroxyheptadecanoyl-CoA + NAD+ -> 3-oxoheptadecanoyl-CoA + H+ + NADH | mitochondria | 1.1.1.35, 1.1.1.211 | HSD17B10 and HADHA and HADH | -
Acetyl Coenzyme A C-Acyltransferase | 3-oxoheptadecanoyl-CoA + CoA -> acetyl-CoA + pentadecanoyl-CoA | mitochondria | 2.3.1.16, 1.1.1.211 | HADHA and HADHB and ACAA2 | -
Medium-Chain Acyl Coenzyme A Dehydrogenase | FAD + pentadecanoyl-CoA -> (2E)-pentadecenoyl-CoA + FADH2 | mitochondria | 1.3.8.7, 1.3.8.8, 1.3.8.9, 1.3.99.- | ACADVL or ACADM or ACAD9 | -
Enoyl Coenzyme A Hydratase | (2E)-pentadecenoyl-CoA + H2O -> 3-hydroxypentadecanoyl-CoA | mitochondria | 4.2.1.17 | HADHA and EHHADH and ECHS1 | -
3-Hydroxyacyl Coenzyme A Dehydrogenase | 3-hydroxypentadecanoyl-CoA + NAD+ -> 3-oxopentadecanoyl-CoA + H+ + NADH | mitochondria | 1.1.1.35, 1.1.1.211 | HSD17B10 and HADHA and HADH | -
Acetyl Coenzyme A C-Acyltransferase | 3-oxopentadecanoyl-CoA + CoA -> acetyl-CoA + tridecanoyl-CoA | mitochondria | 2.3.1.16, 1.1.1.211 | HADHA and HADHB and ACAA2 | -
Medium-Chain Acyl Coenzyme A Dehydrogenase | FAD + tridecanoyl-CoA -> (2E)-tridecenoyl-CoA + FADH2 | mitochondria | 1.3.8.7, 1.3.8.8, 1.3.8.9, 1.3.99.- | ACADVL or ACADM or ACAD9 | -
Enoyl Coenzyme A Hydratase | (2E)-tridecenoyl-CoA + H2O -> 3-hydroxytridecanoyl-CoA | mitochondria | 4.2.1.17 | HADHA and EHHADH and ECHS1 | -
3-Hydroxyacyl Coenzyme A Dehydrogenase | 3-hydroxytridecanoyl-CoA + NAD+ -> 3-oxotridecanoyl-CoA + H+ + NADH | mitochondria | 1.1.1.35, 1.1.1.211 | HSD17B10 and HADHA and HADH | -
Acetyl Coenzyme A C-Acyltransferase | 3-oxotridecanoyl-CoA + CoA -> acetyl-CoA + undecanoyl-CoA | mitochondria | 2.3.1.16, 1.1.1.211 | HADHA and HADHB and ACAA2 | -
Medium-Chain Acyl Coenzyme A Dehydrogenase | FAD + undecanoyl-CoA -> (2E)-undecenoyl-CoA + FADH2 | mitochondria | 1.3.8.7, 1.3.99.- | ACADM or ACAD9 | -
Enoyl Coenzyme A Hydratase | (2E)-undecenoyl-CoA + H2O -> 3-hydroxyundecanoyl-CoA | mitochondria | 4.2.1.17 | HADHA and EHHADH and ECHS1 | -
3-Hydroxyacyl Coenzyme A Dehydrogenase | 3-hydroxyundecanoyl-CoA + NAD+ -> 3-oxoundecanoyl-CoA + H+ + NADH | mitochondria | 1.1.1.35, 1.1.1.211 | HSD17B10 and HADHA and HADH | -
Acetyl Coenzyme A C-Acyltransferase | 3-oxoundecanoyl-CoA + CoA -> acetyl-CoA + nonanoyl-CoA | mitochondria | 2.3.1.16, 1.1.1.211 | HADHA and HADHB and ACAA2 | -
Medium-Chain Acyl Coenzyme A Dehydrogenase | FAD + nonanoyl-CoA -> (2E)-nonenoyl-CoA + FADH2 | mitochondria | 1.3.8.7, 1.3.99.- | ACADM or ACAD9 | -
Enoyl Coenzyme A Hydratase | (2E)-nonenoyl-CoA + H2O -> 3-hydroxynonanoyl-CoA | mitochondria | 4.2.1.17 | HADHA and EHHADH and ECHS1 | -
3-Hydroxyacyl Coenzyme A Dehydrogenase | 3-hydroxynonanoyl-CoA + NAD+ -> 3-oxononanoyl-CoA + H+ + NADH | mitochondria | 1.1.1.35, 1.1.1.211 | HSD17B10 and HADHA and HADH | -
Acetyl Coenzyme A C-Acyltransferase | 3-oxononanoyl-CoA + CoA -> acetyl-CoA + heptanoyl-CoA | mitochondria | 2.3.1.16, 1.1.1.211 | HADHA and HADHB and ACAA2 | -
Medium-Chain Acyl Coenzyme A Dehydrogenase | FAD + heptanoyl-CoA -> (2E)-heptenoyl-CoA + FADH2 | mitochondria | 1.3.8.7, 1.3.99.- | ACADM or ACAD9 | -
Enoyl Coenzyme A Hydratase | (2E)-heptenoyl-CoA + H2O -> 3-hydroxyheptanoyl-CoA | mitochondria | 4.2.1.17 | HADHA and EHHADH and ECHS1 | -
3-Hydroxyacyl Coenzyme A Dehydrogenase | 3-hydroxyheptanoyl-CoA + NAD+ -> 3-oxoheptanoyl-CoA + H+ + NADH | mitochondria | 1.1.1.35, 1.1.1.211 | HSD17B10 and HADHA and HADH | -
Acetyl Coenzyme A C-Acyltransferase | 3-oxoheptanoyl-CoA + CoA -> acetyl-CoA + pentanoyl-CoA | mitochondria | 2.3.1.16, 1.1.1.211 | HADHA and HADHB and ACAA2 | -
2-Methyl-Branched-Chain-Enoyl Coenzyme A Reductase | FAD + pentanoyl-CoA -> (2E)-pentenoyl-CoA + FADH2 | mitochondria | 1.3.8.5 | ACADSB | -
Enoyl Coenzyme A Hydratase | (2E)-pentenoyl-CoA + H2O -> 3-hydroxypentanoyl-CoA | mitochondria | 4.2.1.17 | HADHA and EHHADH and ECHS1 | -
3-Hydroxyacyl Coenzyme A Dehydrogenase | 3-hydroxypentanoyl-CoA + NAD+ -> 3-oxopentanoyl-CoA + H+ + NADH | mitochondria | 1.1.1.35, 1.1.1.211 | HSD17B10 and HADHA and HADH | -
Acetyl Coenzyme A C-Acyltransferase | 3-oxopentanoyl-CoA + CoA -> acetyl-CoA + propanoyl-CoA | mitochondria | 2.3.1.16, 1.1.1.211 | HADHA and HADHB and ACAA2 | -
HMR 3396 | (10Z)-heptadecenoyl-CoA + 7 CoA + 6 FAD + 7 H2O + 7 NAD+ -> 7 acetyl-CoA + 6 FADH2 + 7 H+ + 7 NADH + propanoyl-CoA | mitochondria | - | - | -
HMR 3397 | 9-heptadecenoyl-CoA + 7 CoA + 6 FAD + 7 H2O + 7 NAD+ -> 7 acetyl-CoA + 6 FADH2 + 7 H+ + 7 NADH + propanoyl-CoA | mitochondria | - | - | -

Genes: ACADVL, ACADM, ACAD9, HADHA, EHHADH, ECHS1, HSD17B10, HADH, HADHB, ACAA2, ACADSB

Subsystem: Beta oxidation of odd-chain fatty acids (mitochondrial)